Pathway: Nitrogen cycle - Pseudomonas sp. NS1(2017)
KEGG pathway psns01310
Organism: Pseudomonas sp. NS1(2017) (Prokaryotes > Bacteria > other Gammaproteobacteria > Pseudomonas)
Derived from the reference map by orthology, which does not show that the pathway is active here.
Only part of this genome's gene assignments is listed here.
Class: Pathway map

This map is essentially the same as map00910 Nitrogen metabolism, but an emphasis here is how chemical compounds are transformed as a biogeochemical cycle and how different microorganisms are involved in specific transformation processes represented by KEGG module M numbers. They include: nitrogen fixation of converting atmospheric nitrogen to ammonia by diazotrophs, such as Rhizobium and Klebsiella, nitrification or oxidation of ammonia to nitrite and nitrate by denitrifying bacteria, such as Nitrosospira, denitrification or reduction of nitrate ultimately to molecular nitrogen by denitrifying bacteria, such as Pseudomonas, dissimilatory nitrate reduction from nitrate to ammonia by many bacteria including Enterobacteria, and annamox or anaerobic ammonium oxidation for conversion of nitrite and ammonium ion directly to molecular nitrogen by certain Planctomycetota. In the nitrogen cycle, eukaryotes are involved only in the energy-consuming assimilatory nitrate reduction. More details of organism groups responsible for each transformation step can be viewed from Taxonomy mapping.

Reactions
* Nitrite => Ammonia. Ammonia + 3 NAD+ + 2 H2O <=> Nitrite + 3 NADH + 3 H+ (R00787, EC 1.7.1.15). Catalysed by nitrite reductase (NADH) large subunit: CI807_23550; nitrite reductase (NADH) small subunit: nirD (CI807_23545).
